Gut microbiome atlas model msp_0359: Propanoate metabolism
Organism: Mitsuokella jalaludinii (metagenomic species pangenome msp_0359)
6 reactions.
The model file names no subsystems; reactions are grouped by the subsystem or pathway that their identifiers have in BiGG, VMH, KEGG or MetaCyc, so a group may be only a fragment of its pathway.

reaction | equation | compartment | EC | gene rule | PMID
rxn00748: Glycerone-phosphate phospho-lyase | Glycerone-phosphate -> Phosphate + H+ + 2-Oxopropanal | cytosol | 4.2.3.3 | - | -
rxn01710: Propane-1,3-diol:NAD+ 1-oxidoreductase | NADH + H+ + Propanal -> NAD + Optal | cytosol | 1.1.1.202 | - | -
rxn03060: 2-Hydroxybutane-1,2,3-tricarboxylate hydro-lyase | 2-Methylcitrate <-> H2O + cis-2-Methylaconitate | cytosol | 4.2.1.79 | - | -
rxn04794: Acetyl-CoA:formate C-acetyltransferase | CoA + 2-Oxobutyrate -> Formate + Propionyl-CoA | cytosol | 2.3.1.54 | - | -
rxn00670: acetyl-CoA:phosphate acetyltransferase | Phosphate + H+ + Propionyl-CoA <-> CoA + Propionyl phosphate | cytosol | 2.3.1.8 | - | -
rxn14178: 2-oxobutanoate:ferredoxin 2-oxidoreductase (CoA-propanoylating) | CoA + 2-Oxobutyrate + 2 Oxidizedferredoxin <-> CO2 + 2 H+ + Propionyl-CoA + 2 Reducedferredoxin | cytosol | 1.2.7.1, 1.2.7.2 | - | -